Benzoate degradation in Ehrlichia chaffeensis str. Osceola
Subsystem of 1249654.3 (emmamglass/PATHGENN), a genome-scale metabolic model of Ehrlichia chaffeensis str. Osceola. It holds 4 reactions and 3 genes.
The model file names no subsystems; reactions are grouped by the subsystem or pathway that their identifiers have in BiGG, VMH, KEGG or MetaCyc, so a group may be only a fragment of its pathway.
The model names genes by KEGG entries, such as pre:PCA10_17250. These are probably homologs, not this organism's own genes.

1. 4-Carboxymethylbut-3-en-4-olide enol-lactonohydrolase (rxn02144_c), EC 3.1.1.24
   3-oxoadipate-enol-lactone + H2O <-> 3-Oxoadipate + H+  (cytosol)
   Genes: pre:PCA10_17250

2. 3-hydroxypimeloyl-CoA:NAD+ oxidoreductase (rxn03617_c), EC 1.1.1.259
   3-Hydroxypimelyl-CoA + NAD <-> 3-Ketopimelyl-CoA + NADH + H+  (cytosol)
   Genes: ech:ECH_0585

3. 4-Hydroxybenzoate,Nadh:Oxygen Oxidoreductase (3-Hydroxylating) (rxn00960_c), EC 1.14.13.33
   NADH + O2 + H+ + 4-Hydroxybenzoate -> H2O + NAD + Protocatechuate  (cytosol)

4. Protocatechuate:oxygen 3,4-oxidoreductase (decyclizing) (rxn01192_c), EC 1.13.11.3
   Protocatechuate + O2 -> 3-Carboxy-cis,cis-muconate + 2 H+  (cytosol)
   Genes: ech:ECH_0368

Genes: ech:ECH_0368, pre:PCA10_17250, ech:ECH_0585